D-Glutamine and D-glutamate metabolism in Desulfosudis oleivorans Hxd3
Subsystem of KBase model GCF_000018405.1, a genome-scale metabolic model of Desulfosudis oleivorans Hxd3. It holds 3 reactions and 3 genes.
The model file names no subsystems; reactions are grouped by the subsystem or pathway that their identifiers have in BiGG, VMH, KEGG or MetaCyc, so a group may be only a fragment of its pathway.

reaction | equation | compartment | EC | gene rule | PMID
UDP-N-acetylmuramate:L-alanine ligase (ADP-forming) | ATP + L-Alanine + UDP-MurNAc => ADP + Phosphate + H+ + UDP-N-acetylmuramoyl-L-alanine | cytosol | 6.3.2.8 | DOLE_RS14330 | -
UDP-N-acetylmuramoyl-L-alanine:D-glutamate ligase(ADP-forming) | ATP + D-Glutamate + UDP-N-acetylmuramoyl-L-alanine => ADP + Phosphate + H+ + UDP-N-acetylmuramoyl-L-alanyl-D-glutamate | cytosol | 6.3.2.9 | DOLE_RS14345 | -
glutamate racemase | L-Glutamate <=> D-Glutamate | cytosol | 5.1.1.3 | DOLE_RS02730 | -

Genes: DOLE_RS14330, DOLE_RS14345, DOLE_RS02730